Pathway: Butanoate metabolism - Nostoc sp. PCC 7524
KEGG pathway nop00650
Organism: Nostoc sp. PCC 7524 (Prokaryotes > Bacteria > Cyanobacteriota > Nostoc)
Genes are placed on KEGG's reference pathway by orthology. The organism may not use every step.
Class: Metabolism > Carbohydrate metabolism

GABA (gamma-Aminobutyrate) shunt (module M00027, partly present):
1. L-Glutamate => 4-Aminobutanoate. Reaction R00261. No gene is listed for this step.
2. 4-Aminobutanoate <=> Succinate semialdehyde. 4-Aminobutanoate + 2-Oxoglutarate <=> Succinate semialdehyde + L-Glutamate (R01648, EC 2.6.1.19). Catalysed by 4-aminobutyrate aminotransferase: Nos7524_4783.
3. Succinate semialdehyde => Succinate. Succinate semialdehyde + NAD+ + H2O <=> Succinate + NADH + H+ (R00713, EC 1.2.1.16). Catalysed by succinate-semialdehyde dehydrogenase / glutarate-semialdehyde dehydrogenase: Nos7524_3134. Alternatively: Succinate semialdehyde + NADP+ + H2O <=> Succinate + NADPH + H+ (R00714, EC 1.2.1.16, 1.2.1.79). Catalysed by succinate-semialdehyde dehydrogenase / glutarate-semialdehyde dehydrogenase: Nos7524_3134.

Further reactions:
Succinate <=> Fumarate. Quinone + Succinate <=> Hydroquinone + Fumarate (R02164, EC 1.3.5.1). Catalysed by succinate dehydrogenase flavoprotein subunit: Nos7524_5526; succinate dehydrogenase iron-sulfur subunit: Nos7524_3664; succinate dehydrogenase cytochrome b subunit: Nos7524_5026.
Pyruvate => Acetyl-CoA. Acetyl-CoA + Formate <=> CoA + Pyruvate (R00212, EC 2.3.1.54). Catalysed by formate C-acetyltransferase: Nos7524_3132.
Pyruvate => (S)-2-Acetolactate. (S)-2-Acetolactate + CO2 <=> 2 Pyruvate (R00226, EC 2.2.1.6). Catalysed by acetolactate synthase I/II/III large subunit: Nos7524_3135, Nos7524_4439; acetolactate synthase I/III small subunit: Nos7524_2749.
Pyruvate => Acetyl-CoA. 2 Reduced ferredoxin + Acetyl-CoA + CO2 + 2 H+ <=> 2 Oxidized ferredoxin + Pyruvate + CoA (R01196, EC 1.2.7.1). Catalysed by pyruvate-ferredoxin/flavodoxin oxidoreductase: Nos7524_1840, Nos7524_2320.
Butanal => Butanoyl-CoA. Butanal + CoA + NAD+ <=> Butanoyl-CoA + NADH + H+ (R01172, EC 1.2.1.10). Catalysed by acetaldehyde dehydrogenase / alcohol dehydrogenase: Nos7524_3130.

Compounds on the reference map, across all species:
Pyruvate; Acetyl-CoA; L-Glutamate; 2-Oxoglutarate; Succinate; Succinyl-CoA; Fumarate; Methanol; Butanoyl-CoA; Acetoacetate; Acetone; Succinate semialdehyde; Butanoic acid; Acetoacetyl-CoA; 4-Aminobutanoate; (S)-3-Hydroxy-3-methylglutaryl-CoA; (R)-Malate; Diacetyl; (R)-Acetoin; Crotonoyl-CoA; 4-Hydroxybutanoic acid; (R)-3-Hydroxybutanoate; (S)-3-Hydroxybutanoyl-CoA; Maleic acid; Butanal; (S)-Acetoin; Propan-2-ol; Vinylacetyl-CoA; Glutaconyl-1-CoA; Butanoylphosphate; 2-Hydroxyglutarate; (R,R)-Butane-2,3-diol; (S,S)-Butane-2,3-diol; 2-Hydroxyglutaryl-CoA; (R)-3-Hydroxybutanoyl-CoA; (R)-3-((R)-3-Hydroxybutanoyloxy)butanoate; (S)-2-Acetolactate; 1-Butanol; Poly-beta-hydroxybutyrate; 3-Butynoate; 3-Butyn-1-al; 3-Butyn-1-ol; 4-Hydroxybutyryl-CoA; Methyl acetate; meso-2,3-Butanediol; Propane; Butane

Related pathways:
Glycolysis / Gluconeogenesis; Citrate cycle (TCA cycle); Alanine, aspartate and glutamate metabolism; Arginine and proline metabolism; Pyruvate metabolism; Vitamin B6 metabolism
